Organism: Homo sapiens
Category: Metabolite Pathway / Metabolic

## Description
A triglyceride (TG, triacylglycerol, TAG, or triacylglyceride) is an ester derived from glycerol and three fatty acids. Triglycerides are the main constituents of body fat in humans and other animals, as well as vegetable fat. They are also present in the blood to enable the bidirectional transference of adipose fat and blood glucose from the liver, and are a major component of human skin oils. (Wikipedia) De novo biosynthesis of triglycerides is also known as the phosphatidic acid pathway, and it is mainly associated with the liver and adipose tissue. All membrane-localized enzymes are coloured dark green in the image. First, dihydroxyacetone phosphate (or glycerone phosphate) from glycolysis is used by the cytosolic enzyme glycerol-3-phosphate dehydrogenase [NAD(+)] to synthesize sn-glycerol 3-phosphate. Second, the mitochondrial outer membrane enzyme glycerol-3-phosphate acyltransferase esterifies an acyl-group to the sn-1 position of sn-glycerol 3-phosphate to form 1-acyl-sn-glycerol 3-phosphate (lysophosphatidic acid or LPA). The next three steps are localized to the endoplasmic reticulum membrane. The enzyme 1-acyl-sn-glycerol-3-phosphate acyltransferase converts LPA into phosphatidic acid (1,2-diacyl-sn-glycerol 3-phosphate) by esterifying an acyl-group to the sn-2 position of the glycerol backbone. Next, magnesium-dependent phosphatidate phosphatase catalyzes the conversion of phosphatidic acid into diacylglycerol. Last, the enzyme diacylglycerol O-acyltransferase synthesizes triacylglycerol from diacylglycerol and a fatty acyl-CoA.

## Reactions and transport
1. NADH + Dihydroxyacetone phosphate + Hydrogen Ion => NAD + Glycerol 3-phosphate; enzyme: Glycerol-3-phosphate dehydrogenase [NAD(+)], cytoplasmic (GPD1)
2. Pentadecanoyl-CoA + Glycerol 3-phosphate => Coenzyme A + LPA(15:0/0:0); enzyme: Glycerol-3-phosphate acyltransferase 1, mitochondrial (GPAM)
3. LPA(15:0/0:0) + Adrenoyl-CoA => Coenzyme A + PA(15:0/22:4(7Z,10Z,13Z,16Z)); enzyme: 1-acyl-sn-glycerol-3-phosphate acyltransferase alpha (AGPAT1)
4. PA(15:0/22:4(7Z,10Z,13Z,16Z)) + Water => DG(15:0/22:4(7Z,10Z,13Z,16Z)/0:0) + Phosphate; enzyme: Phosphatidate phosphatase LPIN1 (LPIN1)
5. Pentadecanoyl-CoA + DG(15:0/22:4(7Z,10Z,13Z,16Z)/0:0) => Coenzyme A + TG(15:0/22:4(7Z,10Z,13Z,16Z)/15:0); enzyme: Diacylglycerol O-acyltransferase 1 (DGAT1)

## Linked pathways
Glycolysis via Dihydroxyacetone phosphate

## Proteins
Glycerol-3-phosphate acyltransferase 1, mitochondrial (GPAM, Q9HCL2); Glycerol-3-phosphate dehydrogenase [NAD(+)], cytoplasmic (GPD1, P21695); 1-acyl-sn-glycerol-3-phosphate acyltransferase alpha (AGPAT1, Q99943); Diacylglycerol O-acyltransferase 1 (DGAT1, O75907); Phosphatidate phosphatase LPIN1 (LPIN1, Q14693)

## Metabolites
Adrenoyl-CoA; Coenzyme A; DG(15:0/22:4(7Z,10Z,13Z,16Z)/0:0); Dihydroxyacetone phosphate; Glycerol 3-phosphate; Hydrogen Ion; LPA(15:0/0:0); NAD; NADH; PA(15:0/22:4(7Z,10Z,13Z,16Z)); Pentadecanoyl-CoA; Phosphate; TG(15:0/22:4(7Z,10Z,13Z,16Z)/15:0); Water

## References
PMID 18238778, PMID 21873652, PMID 16214399, PMID 8944226, PMID 24549054, PMID 7772607, PMID 14702039, PMID 17974005

Pathway: De Novo Triacylglycerol Biosynthesis TG(15:0/22:4(7Z,10Z,13Z,16Z)/15:0) (SMP0017406, PW018281)